# Teichoic acid biosynthesis - Moraxella catarrhalis 25240
KEGG pathway mcs00552
Organism: Moraxella catarrhalis 25240 (Prokaryotes > Bacteria > other Gammaproteobacteria > Moraxella)
Genes are placed on KEGG's reference pathway by orthology. The organism may not use every step.
Class: Metabolism > Glycan biosynthesis and metabolism

Teichoic acids (TAs) are a class of cell surface glycopolymers found in the cell wall of Gram-positive bacteria. They are anionic polymers consisting of glycerol phosphate (GroP) or ribitol phosphate (RboP) repeat units linked by phosphodiester bonds. There are two types of teichoic acids: wall teichoic acid (WTA), which is attached to peptidoglycan by a disaccharide linkage unit, and lipoteichoic acid (LTA), which is attached to the plasma membrane by the Glc-DAG anchor. The repat units of both WTA and LTA may further be modified by glycosyl residues and/or D-alanine esters, generating structural variations.

Reactions:
di-trans,poly-cis-Undecaprenyl diphosphate => di-trans,poly-cis-Undecaprenyl phosphate. di-trans,poly-cis-Undecaprenyl diphosphate + H2O <=> di-trans,poly-cis-Undecaprenyl phosphate + Orthophosphate (R05627, EC 3.6.1.27). Catalysed by undecaprenyl-diphosphatase: uppP (DR90_581).
